# Purine metabolism - Listeria monocytogenes M7 (serotype 4a)
KEGG pathway lmq00230
Organism: Listeria monocytogenes M7 (serotype 4a) (Prokaryotes > Bacteria > Bacilli > Listeria)
Derived from the reference map by orthology, which does not show that the pathway is active here.
Class: Metabolism > Nucleotide metabolism

[De novo purine biosynthesis, PRPP + glutamine => IMP (module M00048, complete in this genome)]
Step 1: 5-Phospho-alpha-D-ribose 1-diphosphate + L-Glutamine => 5-Phosphoribosylamine. 5-Phosphoribosylamine + Diphosphate + L-Glutamate <=> L-Glutamine + 5-Phospho-alpha-D-ribose 1-diphosphate + H2O (R01072, EC 2.4.2.14). Catalysed by amidophosphoribosyltransferase: purF (LMM7_1856).
Step 2: 5-Phosphoribosylamine => 5'-Phosphoribosylglycinamide. ATP + 5-Phosphoribosylamine + Glycine <=> ADP + Orthophosphate + 5'-Phosphoribosylglycinamide (R04144, EC 6.3.4.13). Catalysed by phosphoribosylamine---glycine ligase: purD (LMM7_1852).
Step 3: 5'-Phosphoribosylglycinamide => 5'-Phosphoribosyl-N-formylglycinamide. 10-Formyltetrahydrofolate + 5'-Phosphoribosylglycinamide <=> Tetrahydrofolate + 5'-Phosphoribosyl-N-formylglycinamide (R04325, EC 2.1.2.2). Catalysed by phosphoribosylglycinamide formyltransferase 1: purN (LMM7_1854).
Step 4: 5'-Phosphoribosyl-N-formylglycinamide => 2-(Formamido)-N1-(5'-phosphoribosyl)acetamidine. ATP + 5'-Phosphoribosyl-N-formylglycinamide + L-Glutamine + H2O <=> ADP + Orthophosphate + 2-(Formamido)-N1-(5'-phosphoribosyl)acetamidine + L-Glutamate (R04463, EC 6.3.5.3). Catalysed by phosphoribosylformylglycinamidine synthase subunit PurS: purS (LMM7_1859); phosphoribosylformylglycinamidine synthase subunit PurQ / glutaminase: purL (LMM7_1858); phosphoribosylformylglycinamidine synthase subunit PurL: purQ (LMM7_1857).
Step 5: 2-(Formamido)-N1-(5'-phosphoribosyl)acetamidine => Aminoimidazole ribotide. ATP + 2-(Formamido)-N1-(5'-phosphoribosyl)acetamidine <=> ADP + Orthophosphate + Aminoimidazole ribotide (R04208, EC 6.3.3.1). Catalysed by phosphoribosylformylglycinamidine cyclo-ligase: purM (LMM7_1855).
Step 6: Aminoimidazole ribotide => 5-Carboxyamino-1-(5-phospho-D-ribosyl)imidazole. ATP + Aminoimidazole ribotide + HCO3- <=> ADP + Orthophosphate + 5-Carboxyamino-1-(5-phospho-D-ribosyl)imidazole (R07404, EC 6.3.4.18). Catalysed by 5-(carboxyamino)imidazole ribonucleotide synthase: purK (LMM7_1862).
Step 7: 5-Carboxyamino-1-(5-phospho-D-ribosyl)imidazole <=> 1-(5-Phospho-D-ribosyl)-5-amino-4-imidazolecarboxylate (R07405, EC 5.4.99.18). Catalysed by 5-(carboxyamino)imidazole ribonucleotide mutase: purE (LMM7_1863).
Step 8: 1-(5-Phospho-D-ribosyl)-5-amino-4-imidazolecarboxylate <=> 1-(5'-Phosphoribosyl)-5-amino-4-(N-succinocarboxamide)-imidazole. ATP + 1-(5-Phospho-D-ribosyl)-5-amino-4-imidazolecarboxylate + L-Aspartate <=> ADP + Orthophosphate + 1-(5'-Phosphoribosyl)-5-amino-4-(N-succinocarboxamide)-imidazole (R04591, EC 6.3.2.6). Catalysed by phosphoribosylaminoimidazole-succinocarboxamide synthase: purC (LMM7_1860).
Step 9: 1-(5'-Phosphoribosyl)-5-amino-4-(N-succinocarboxamide)-imidazole <=> 1-(5'-Phosphoribosyl)-5-amino-4-imidazolecarboxamide. 1-(5'-Phosphoribosyl)-5-amino-4-(N-succinocarboxamide)-imidazole <=> Fumarate + 1-(5'-Phosphoribosyl)-5-amino-4-imidazolecarboxamide (R04559, EC 4.3.2.2). Catalysed by adenylosuccinate lyase: purB (LMM7_1861).
Step 10: 1-(5'-Phosphoribosyl)-5-amino-4-imidazolecarboxamide => 1-(5'-Phosphoribosyl)-5-formamido-4-imidazolecarboxamide. 10-Formyltetrahydrofolate + 1-(5'-Phosphoribosyl)-5-amino-4-imidazolecarboxamide <=> Tetrahydrofolate + 1-(5'-Phosphoribosyl)-5-formamido-4-imidazolecarboxamide (R04560, EC 2.1.2.3). Catalysed by phosphoribosylaminoimidazolecarboxamide formyltransferase / IMP cyclohydrolase: purH (LMM7_1853).
Step 11: 1-(5'-Phosphoribosyl)-5-formamido-4-imidazolecarboxamide <=> IMP. IMP + H2O <=> 1-(5'-Phosphoribosyl)-5-formamido-4-imidazolecarboxamide (R01127, EC 3.5.4.10). Catalysed by phosphoribosylaminoimidazolecarboxamide formyltransferase / IMP cyclohydrolase: purH.

[Guanine ribonucleotide biosynthesis, IMP => GDP,GTP (module M00050, complete in this genome)]
Step 1: IMP => Xanthosine 5'-phosphate. IMP + NAD+ + H2O <=> Xanthosine 5'-phosphate + NADH + H+ (R01130, EC 1.1.1.205). Catalysed by IMP dehydrogenase: guaB (LMM7_0160), guaB (LMM7_2875).
Step 2: Xanthosine 5'-phosphate => GMP. ATP + Xanthosine 5'-phosphate + Ammonia <=> AMP + Diphosphate + GMP (R01230, EC 6.3.5.2). Catalysed by GMP synthase (glutamine-hydrolysing): guaA (LMM7_1120). Alternatively: ATP + Xanthosine 5'-phosphate + L-Glutamine + H2O <=> AMP + Diphosphate + GMP + L-Glutamate (R01231, EC 6.3.5.2). Catalysed by GMP synthase (glutamine-hydrolysing): guaA.
Step 3: GMP <=> GDP. ATP + GMP <=> ADP + GDP (R00332, EC 2.7.4.8). Catalysed by guanylate kinase: gmk (LMM7_1920).
Step 4: GDP <=> GTP. ATP + GDP <=> ADP + GTP (R00330, EC 2.7.4.6). Catalysed by nucleoside-diphosphate kinase: ndk (LMM7_2022).

[Adenine ribonucleotide biosynthesis, IMP => ADP,ATP (module M00049, complete in this genome)]
Step 1: IMP => N6-(1,2-Dicarboxyethyl)-AMP. GTP + IMP + L-Aspartate <=> GDP + Orthophosphate + N6-(1,2-Dicarboxyethyl)-AMP (R01135, EC 6.3.4.4). Catalysed by adenylosuccinate synthase: purA (LMM7_0050).
Step 2: N6-(1,2-Dicarboxyethyl)-AMP => AMP. N6-(1,2-Dicarboxyethyl)-AMP <=> Fumarate + AMP (R01083, EC 4.3.2.2). Catalysed by adenylosuccinate lyase: purB.
Step 3: AMP <=> ADP. ATP + AMP <=> 2 ADP (R00127, EC 2.7.4.3). Catalysed by adenylate kinase: adk (LMM7_2723).
Step 4: ADP <=> ATP. ATP + NDP <=> ADP + Nucleoside triphosphate (R00331, EC 2.7.4.6). Catalysed by nucleoside-diphosphate kinase: ndk.

[Deoxyribonucleotide biosynthesis, ADP/GDP/CDP/UDP => dATP/dGTP/dCTP/dUTP (module M00053, complete in this genome)]
Step 1: ADP => dADP. dADP + Thioredoxin disulfide + H2O <=> Thioredoxin + ADP (R02017, EC 1.17.4.1). Catalysed by ribonucleoside-diphosphate reductase alpha chain: nrdE (LMM7_2257); ribonucleoside-diphosphate reductase beta chain: nrdF (LMM7_2256).
Step 2: dADP <=> dATP. ATP + dADP <=> ADP + dATP (R01137, EC 2.7.4.6). Catalysed by nucleoside-diphosphate kinase: ndk.
Step 3: New starting compound: GDP => dGDP. dGDP + Thioredoxin disulfide + H2O <=> GDP + Thioredoxin (R02019, EC 1.17.4.1). Catalysed by ribonucleoside-diphosphate reductase alpha chain: nrdE; ribonucleoside-diphosphate reductase beta chain: nrdF.
Step 4: dGDP <=> dGTP. ATP + dGDP <=> ADP + dGTP (R01857, EC 2.7.4.6). Catalysed by nucleoside-diphosphate kinase: ndk.
Step 5: New starting compound: CDP => dCDP. dCDP + Thioredoxin disulfide + H2O <=> Thioredoxin + CDP (R02024, EC 1.17.4.1). Catalysed by ribonucleoside-diphosphate reductase alpha chain: nrdE; ribonucleoside-diphosphate reductase beta chain: nrdF.
Step 6: dCDP => dCTP. ATP + dCDP <=> ADP + dCTP (R02326, EC 2.7.4.6). Catalysed by nucleoside-diphosphate kinase: ndk.
Step 7: New starting compound: UDP => dUDP. dUDP + Thioredoxin disulfide + H2O <=> Thioredoxin + UDP (R02018, EC 1.17.4.1). Catalysed by ribonucleoside-diphosphate reductase alpha chain: nrdE; ribonucleoside-diphosphate reductase beta chain: nrdF.
Step 8: dUDP => dUTP. ATP + dUDP <=> ADP + dUTP (R02331, EC 2.7.4.6). Catalysed by nucleoside-diphosphate kinase: ndk.

[Guanine ribonucleotide degradation, GMP => Urate (module M00959, partly present)]
Step 1: GMP => Guanosine. GMP + H2O <=> Guanosine + Orthophosphate (R01227, EC 3.1.3.5). Catalysed by 5'-nucleotidase: cpdB (LMM7_0158).
Step 2: Guanosine <=> Guanine. Guanosine + Orthophosphate <=> Guanine + alpha-D-Ribose 1-phosphate (R02147, EC 2.4.2.1). Catalysed by purine-nucleoside phosphorylase: punA_deoA (LMM7_2046); purine-nucleoside phosphorylase: deoD (LMM7_1950).
Step 3: Guanine => Xanthine. Reaction R01676. No gene is listed for this step.
Step 4: Xanthine => Urate. Reaction R02103 or R02107. No gene is listed for this step.

[Further reactions]
IMP => Inosine. IMP + H2O <=> Inosine + Orthophosphate (R01126, EC 3.1.3.5). Catalysed by 5'-nucleotidase: cpdB.
AMP => Adenosine. AMP + H2O <=> Adenosine + Orthophosphate (R00183, EC 3.1.3.5). Catalysed by 5'-nucleotidase: cpdB.
Inosine <=> Hypoxanthine. Inosine + Orthophosphate <=> Hypoxanthine + alpha-D-Ribose 1-phosphate (R01863, EC 2.4.2.1). Catalysed by purine-nucleoside phosphorylase: punA_deoA; purine-nucleoside phosphorylase: deoD.
D-Ribose 5-phosphate => 5-Phospho-alpha-D-ribose 1-diphosphate. ATP + D-Ribose 5-phosphate <=> AMP + 5-Phospho-alpha-D-ribose 1-diphosphate (R01049, EC 2.7.6.1). Catalysed by ribose-phosphate pyrophosphokinase: prs (LMM7_0220), prs (LMM7_0531).
1-(5'-Phosphoribosyl)-5-amino-4-imidazolecarboxamide <=> 5-Amino-4-imidazolecarboxyamide. 1-(5'-Phosphoribosyl)-5-amino-4-imidazolecarboxamide + Diphosphate <=> 5-Amino-4-imidazolecarboxyamide + 5-Phospho-alpha-D-ribose 1-diphosphate (R04378, EC 2.4.2.7). Catalysed by adenine phosphoribosyltransferase: apt (LMM7_1610).
Adenine => Hypoxanthine. Adenine + H2O <=> Hypoxanthine + Ammonia (R01244, EC 3.5.4.2). Catalysed by adenine deaminase: adeC (LMM7_1829).
Hypoxanthine => IMP. IMP + Diphosphate <=> Hypoxanthine + 5-Phospho-alpha-D-ribose 1-diphosphate (R01132, EC 2.4.2.8). Catalysed by bifunctional protein TilS/HprT: mesJ (LMM7_0240).
Adenine <=> Deoxyadenosine. Deoxyadenosine + Orthophosphate <=> Adenine + 2-Deoxy-D-ribose 1-phosphate (R02557, EC 2.4.2.1). Catalysed by purine-nucleoside phosphorylase: punA_deoA; purine-nucleoside phosphorylase: deoD.
dAMP <=> dADP. ATP + dAMP <=> ADP + dADP (R01547, EC 2.7.4.3). Catalysed by adenylate kinase: adk.
dAMP <=> Deoxyadenosine. dAMP + H2O <=> Deoxyadenosine + Orthophosphate (R02088, EC 3.1.3.5). Catalysed by 5'-nucleotidase: cpdB.
Deoxyinosine <=> Hypoxanthine. Deoxyinosine + Orthophosphate <=> Hypoxanthine + 2-Deoxy-D-ribose 1-phosphate (R02748, EC 2.4.2.1). Catalysed by purine-nucleoside phosphorylase: punA_deoA; purine-nucleoside phosphorylase: deoD.
AMP <=> Adenine. AMP + Diphosphate <=> Adenine + 5-Phospho-alpha-D-ribose 1-diphosphate (R00190, EC 2.4.2.7). Catalysed by adenine phosphoribosyltransferase: apt.
Adenosine <=> Adenine. Adenosine + Orthophosphate <=> Adenine + alpha-D-Ribose 1-phosphate (R01561, EC 2.4.2.1). Catalysed by purine-nucleoside phosphorylase: punA_deoA; purine-nucleoside phosphorylase: deoD.
Xanthine => Xanthosine 5'-phosphate. Xanthosine 5'-phosphate + Diphosphate <=> Xanthine + 5-Phospho-alpha-D-ribose 1-diphosphate (R02142, EC 2.4.2.22, 2.4.2.8). Catalysed by xanthine phosphoribosyltransferase: xpt (LMM7_1978); bifunctional protein TilS/HprT: mesJ.
Xanthosine 5'-phosphate => Xanthosine. Xanthosine 5'-phosphate + H2O <=> Xanthosine + Orthophosphate (R02719, EC 3.1.3.5). Catalysed by 5'-nucleotidase: cpdB.
Xanthosine <=> Xanthine. Xanthosine + Orthophosphate <=> Xanthine + alpha-D-Ribose 1-phosphate (R02297, EC 2.4.2.1). Catalysed by purine-nucleoside phosphorylase: punA_deoA; purine-nucleoside phosphorylase: deoD.
Allantoate => (S)-Ureidoglycine. Allantoate + H2O <=> (S)-Ureidoglycine + Ammonia + CO2 (R02423, EC 3.5.3.9). Catalysed by allantoate deiminase: allC (LMM7_0567).
ATP => dATP. ATP + Formate <=> dATP + CO2 + H2O (R11634, EC 1.1.98.6). Catalysed by ribonucleoside-triphosphate reductase (formate): nrdD (LMM7_0309).
Guanine => GMP. GMP + Diphosphate <=> Guanine + 5-Phospho-alpha-D-ribose 1-diphosphate (R01229, EC 2.4.2.22, 2.4.2.8). Catalysed by xanthine phosphoribosyltransferase: xpt; bifunctional protein TilS/HprT: mesJ.
dGTP => dGMP. dGTP + H2O <=> dGMP + Diphosphate (R01855, EC 3.6.1.-). Catalysed by XTP/dITP diphosphohydrolase: rdgB (LMM7_1242).
dGMP <=> Deoxyguanosine. dGMP + H2O <=> Deoxyguanosine + Orthophosphate (R01968, EC 3.1.3.5). Catalysed by 5'-nucleotidase: cpdB.
dGMP <=> dGDP. ATP + dGMP <=> ADP + dGDP (R02090, EC 2.7.4.8). Catalysed by guanylate kinase: gmk.
N6-Succino-2-amino-2'-deoxyadenylate => dZMP. N6-Succino-2-amino-2'-deoxyadenylate <=> dZMP + Fumarate (R12851, EC 4.3.2.2). Catalysed by adenylosuccinate lyase: purB.
dZMP => dZDP. dZMP + ATP <=> dZDP + ADP (R12852, EC 2.7.4.8). Catalysed by guanylate kinase: gmk.
dZDP => dZTP. dZDP + ATP <=> dZTP + ADP (R12853, EC 2.7.4.6). Catalysed by nucleoside-diphosphate kinase: ndk.
Deoxyguanosine <=> Guanine. Deoxyguanosine + Orthophosphate <=> Guanine + 2-Deoxy-D-ribose 1-phosphate (R01969, EC 2.4.2.1). Catalysed by purine-nucleoside phosphorylase: punA_deoA; purine-nucleoside phosphorylase: deoD.
dGTP => Deoxyguanosine. dGTP + H2O <=> Deoxyguanosine + Triphosphate (R01856, EC 3.1.5.1). Catalysed by dGTPase: dgt (LMM7_2769).
GTP => Guanosine 3'-diphosphate 5'-triphosphate. ATP + GTP <=> AMP + Guanosine 3'-diphosphate 5'-triphosphate (R00429, EC 2.7.6.5). Catalysed by GTP diphosphokinase / guanosine-3',5'-bis(diphosphate) 3'-diphosphatase: relA (LMM7_1609); GTP pyrophosphokinase: LMM7_1003, relA (LMM7_0827).
Guanosine 3',5'-bis(diphosphate) <=> GDP. Guanosine 3',5'-bis(diphosphate) + H2O <=> GDP + Diphosphate (R00336, EC 3.1.7.2). Catalysed by GTP diphosphokinase / guanosine-3',5'-bis(diphosphate) 3'-diphosphatase: relA.
GTP => dGTP. GTP + Formate <=> dGTP + CO2 + H2O (R11633, EC 1.1.98.6). Catalysed by ribonucleoside-triphosphate reductase (formate): nrdD.
IDP <=> ITP. ATP + IDP <=> ADP + ITP (R00722, EC 2.7.4.6). Catalysed by nucleoside-diphosphate kinase: ndk.
ITP => IMP. ITP + H2O <=> IMP + Diphosphate (R00720, EC 3.6.1.66). Catalysed by XTP/dITP diphosphohydrolase: rdgB.
ADP-ribose => D-Ribose 5-phosphate. ADP-ribose + H2O <=> AMP + D-Ribose 5-phosphate (R01054, EC 3.6.1.13, 3.6.1.-). Catalysed by ADP-ribose diphosphatase: nudF (LMM7_2059).
alpha-D-Ribose 1-phosphate <=> D-Ribose 5-phosphate (R01057, EC 5.4.2.2, 5.4.2.7). Catalysed by phosphoglucomutase: pgm (LMM7_2517); phosphopentomutase: deoB (LMM7_2047).
XTP => Xanthosine 5'-phosphate. XTP + H2O <=> Xanthosine 5'-phosphate + Diphosphate (R02720, EC 3.6.1.66). Catalysed by XTP/dITP diphosphohydrolase: rdgB.
dIDP <=> dITP. ATP + dIDP <=> ADP + dITP (R03530, EC 2.7.4.6). Catalysed by nucleoside-diphosphate kinase: ndk.
dITP => 2'-Deoxyinosine 5'-phosphate. dITP + H2O <=> 2'-Deoxyinosine 5'-phosphate + Diphosphate (R03531, EC 3.6.1.66). Catalysed by XTP/dITP diphosphohydrolase: rdgB.
2',3'-Cyclic AMP => 3'-AMP. 2',3'-Cyclic AMP + H2O <=> 3'-AMP (R03537, EC 3.1.4.16). Catalysed by 2',3'-cyclic-nucleotide 2'-phosphodiesterase: LMM7_1487.
2',3'-Cyclic GMP => Guanosine 3'-phosphate. 2',3'-Cyclic GMP + H2O <=> Guanosine 3'-phosphate (R05135, EC 3.1.4.16). Catalysed by 2',3'-cyclic-nucleotide 2'-phosphodiesterase: LMM7_1487.

[Modules complete in this genome]
De novo purine biosynthesis, PRPP + glutamine => IMP (M00048)
Adenine ribonucleotide biosynthesis, IMP => ADP,ATP (M00049)
Guanine ribonucleotide biosynthesis, IMP => GDP,GTP (M00050)
Deoxyribonucleotide biosynthesis, ADP/GDP/CDP/UDP => dATP/dGTP/dCTP/dUTP (M00053)
PRPP biosynthesis, ribose-5P => PRPP (M00005)
